Pyruvate metabolism in Coxiella burnetii RSA 331
Subsystem of 360115.5 (emmamglass/PATHGENN), a genome-scale metabolic model of Coxiella burnetii RSA 331. It holds 7 reactions and 7 genes.
The model file names no subsystems; reactions are grouped by the subsystem or pathway that their identifiers have in BiGG, VMH, KEGG or MetaCyc, so a group may be only a fragment of its pathway.
The model names genes by KEGG entries, such as cbu:CBU_0823. These are probably homologs, not this organism's own genes.

reaction | equation | compartment | EC | gene rule | PMID
rxn37872_c: 'malic' enzyme | L-Malate + NAD <=> Pyruvate + NADH + CO2 | cytosol | 1.1.1.38, 1.1.1.39 | cbu:CBU_0823 | -
rxn01667_c: NTP:pyruvate O2-phosphotransferase | NTP + Pyruvate <=> NDP + Phosphoenolpyruvate + H+ | cytosol | 2.7.1.40 | cbs:COXBURSA331_A1978 | -
rxn02253_c: Pyruvate:Ubiquinone Oxidoreductase | Ferricytochrome b1 + H2O + Pyruvate <=> Ferrocytochrome b1 + CO2 + Acetate + 2 H+ | cytosol | 1.2.5.1 | cbd:CBUD_0736 | -
rxn32413_c: ATP:acetate adenylyltransferase | ATP + Acetate => Acetyl adenylate + PPi | cytosol | 6.2.1.1 | pob:LPB03_14130 | -
rxn33484_c: Acetyl Adenylate:Coa Acetyltransferase | CoA + Acetyl adenylate <=> AMP + Acetyl-CoA + H+ | cytosol | 6.2.1.1 | pob:LPB03_14130 | -
rxn33079_c: Glyoxalase Ii | (R)-S-Lactoylglutathione + H2O <=> D-Lactate + GSH + H+ | cytosol | 3.1.2.6 | cbs:COXBURSA331_A0422 or paef:R50345_12285 | -
rxn34196_c: Acylphosphatase | Acetylphosphate + H2O => Phosphate + Acetate + H+ | cytosol | 3.6.1.7 | cbs:COXBURSA331_A0091 | -

Genes: cbu:CBU_0823, cbs:COXBURSA331_A0422, paef:R50345_12285, cbs:COXBURSA331_A0091, pob:LPB03_14130, cbs:COXBURSA331_A1978, cbd:CBUD_0736